Microbial metabolism in diverse environments - Bacillus paranthracis (part 1 of 2)
KEGG pathway bpan01120
Organism: Bacillus paranthracis (Prokaryotes > Bacteria > Bacilli > Bacillus)
The steps and any description are KEGG's general ones. This genome's genes are matched to them by orthology.
Only part of this genome's gene assignments is listed here.
Class: Pathway map

Methylcitrate cycle (module M00982, complete in this genome)
1) Oxaloacetate + Propanoyl-CoA <=> 2-Methylcitrate. 2-Methylcitrate + CoA <=> Propanoyl-CoA + Oxaloacetate + H2O (R00931, EC 2.3.3.5). Catalysed by 2-methylcitrate synthase: citZ (NLJ82_22470).
2) 2-Methylcitrate <=> 2-Methyl-trans-aconitate. Reaction R11263.
3) 2-Methyl-trans-aconitate <=> (Z)-But-2-ene-1,2,3-tricarboxylate. Reaction R11264.
  Alternative to steps 2-3: 2-Methylcitrate <=> (Z)-But-2-ene-1,2,3-tricarboxylate. 2-Methylcitrate <=> (Z)-But-2-ene-1,2,3-tricarboxylate + H2O (R04424, EC 4.2.1.79). Catalysed by 2-methylcitrate dehydratase: prpD (NLJ82_11315).
4) (Z)-But-2-ene-1,2,3-tricarboxylate <=> (2S,3R)-3-Hydroxybutane-1,2,3-tricarboxylate. (2S,3R)-3-Hydroxybutane-1,2,3-tricarboxylate <=> (Z)-But-2-ene-1,2,3-tricarboxylate + H2O (R04425, EC 4.2.1.99). Catalysed by aconitate hydratase A / 2-methylisocitrate dehydratase: acnA (NLJ82_17085).
5) (2S,3R)-3-Hydroxybutane-1,2,3-tricarboxylate <=> Succinate. (2S,3R)-3-Hydroxybutane-1,2,3-tricarboxylate <=> Pyruvate + Succinate (R00409, EC 4.1.3.30). Catalysed by isocitrate/methylisocitrate lyase: aceA (NLJ82_05880); methylisocitrate lyase: prpB (NLJ82_11320).
6) Succinate <=> Fumarate. Quinone + Succinate <=> Hydroquinone + Fumarate (R02164, EC 1.3.5.1). Catalysed by succinate dehydrogenase flavoprotein subunit: sdhA (NLJ82_22110); succinate dehydrogenase iron-sulfur subunit: sdhB (NLJ82_22105); succinate dehydrogenase cytochrome b subunit: sdhC (NLJ82_22115).
7) Fumarate <=> (S)-Malate. (S)-Malate <=> Fumarate + H2O (R01082, EC 4.2.1.2). Catalysed by fumarate hydratase, class I: fumA (NLJ82_02570); fumarate hydratase, class II: fumC (NLJ82_08860).
8) (S)-Malate <=> Oxaloacetate. (S)-Malate + NAD+ <=> Oxaloacetate + NADH + H+ (R00342, EC 1.1.1.37). Catalysed by malate dehydrogenase: mdh (NLJ82_22460). Alternatively: (S)-Malate + Quinone <=> Oxaloacetate + Hydroquinone (R00361, EC 1.1.5.4). Catalysed by malate dehydrogenase (quinone): NLJ82_13955.

Pentose phosphate pathway, non-oxidative phase, fructose-6P => ribose-5P (module M00007, complete in this genome)
1) D-Fructose 6-phosphate + D-Glyceraldehyde 3-phosphate <=> D-Erythrose 4-phosphate + D-Xylulose 5-phosphate (R01067, EC 2.2.1.1). Catalysed by transketolase: tkt (NLJ82_15960), tkt (NLJ82_17465).
2) D-Erythrose 4-phosphate + D-Fructose 6-phosphate <=> Sedoheptulose 7-phosphate + D-Glyceraldehyde 3-phosphate. Sedoheptulose 7-phosphate + D-Glyceraldehyde 3-phosphate <=> D-Erythrose 4-phosphate + D-Fructose 6-phosphate (R08575, EC 2.2.1.2). Catalysed by transaldolase: fsa (NLJ82_03580), fsa (NLJ82_15950).
3) Sedoheptulose 7-phosphate + D-Glyceraldehyde 3-phosphate <=> D-Ribose 5-phosphate + D-Xylulose 5-phosphate (R01641, EC 2.2.1.1). Catalysed by transketolase: tkt.
4) D-Xylulose 5-phosphate <=> D-Ribulose 5-phosphate. D-Ribulose 5-phosphate <=> D-Xylulose 5-phosphate (R01529, EC 5.1.3.1). Catalysed by ribulose-phosphate 3-epimerase: rpe (NLJ82_18695).
5) D-Ribulose 5-phosphate <=> D-Ribose 5-phosphate. D-Ribose 5-phosphate <=> D-Ribulose 5-phosphate (R01056, EC 5.3.1.6). Catalysed by ribose 5-phosphate isomerase A: rpiA (NLJ82_13135); ribose 5-phosphate isomerase B: rpiB (NLJ82_26235).

Phosphate acetyltransferase-acetate kinase pathway, acetyl-CoA => acetate (module M00579, complete in this genome)
1) Acetyl-CoA <=> Acetyl phosphate. Acetyl-CoA + Orthophosphate <=> CoA + Acetyl phosphate (R00230, EC 2.3.1.8). Catalysed by phosphate acetyltransferase: pta (NLJ82_26575).
2) Acetyl phosphate <=> Acetate. ATP + Acetate <=> ADP + Acetyl phosphate (R00315, EC 2.7.2.1). Catalysed by acetate kinase: ackA (NLJ82_22735).

Reductive pentose phosphate cycle (Calvin cycle) (module M00165, partly present)
1) CO2 + D-Ribulose 1,5-bisphosphate <=> 3-Phospho-D-glycerate. Reaction R00024.
2) 3-Phospho-D-glycerate <=> 3-Phospho-D-glyceroyl phosphate. ATP + 3-Phospho-D-glycerate <=> ADP + 3-Phospho-D-glyceroyl phosphate (R01512, EC 2.7.2.3). Catalysed by phosphoglycerate kinase: NLJ82_25195.
3) 3-Phospho-D-glyceroyl phosphate <=> D-Glyceraldehyde 3-phosphate. D-Glyceraldehyde 3-phosphate + Orthophosphate + NAD+ <=> 3-Phospho-D-glyceroyl phosphate + NADH + H+ (R01061, EC 1.2.1.12, 1.2.1.59). Catalysed by glyceraldehyde 3-phosphate dehydrogenase (phosphorylating): gap (NLJ82_25200); glyceraldehyde-3-phosphate dehydrogenase (NAD(P)+) (phosphorylating): NLJ82_22415. Alternatively: D-Glyceraldehyde 3-phosphate + Orthophosphate + NADP+ <=> 3-Phospho-D-glyceroyl phosphate + NADPH + H+ (R01063, EC 1.2.1.59). Catalysed by glyceraldehyde-3-phosphate dehydrogenase (NAD(P)+) (phosphorylating): NLJ82_22415.
4) D-Glyceraldehyde 3-phosphate <=> Glycerone phosphate (R01015, EC 5.3.1.1). Catalysed by triosephosphate isomerase (TIM): tpiA (NLJ82_25190).
5) D-Glyceraldehyde 3-phosphate + Glycerone phosphate <=> D-Fructose 1,6-bisphosphate. D-Fructose 1,6-bisphosphate <=> Glycerone phosphate + D-Glyceraldehyde 3-phosphate (R01068, EC 4.1.2.13). Catalysed by fructose-bisphosphate aldolase, class II: NLJ82_26320.
6) D-Fructose 1,6-bisphosphate <=> D-Fructose 6-phosphate. D-Fructose 1,6-bisphosphate + H2O <=> D-Fructose 6-phosphate + Orthophosphate (R00762, EC 3.1.3.11). Catalysed by fructose-1,6-bisphosphatase II: glpX (NLJ82_24370), glpX (NLJ82_26310).
7) D-Fructose 6-phosphate + D-Glyceraldehyde 3-phosphate <=> D-Erythrose 4-phosphate + D-Xylulose 5-phosphate. Reaction R01067 (tkt), as in step 1 of module M00007.
8) D-Erythrose 4-phosphate + Glycerone phosphate <=> Sedoheptulose 1,7-bisphosphate. Sedoheptulose 1,7-bisphosphate <=> Glycerone phosphate + D-Erythrose 4-phosphate (R01829, EC 4.1.2.13). Catalysed by fructose-bisphosphate aldolase, class II: NLJ82_26320.
9) From the product of step 7: D-Erythrose 4-phosphate + D-Fructose 6-phosphate <=> Sedoheptulose 7-phosphate + D-Glyceraldehyde 3-phosphate. Reaction R08575 (fsa), as in step 2 of module M00007.
10) From the product of step 8: Sedoheptulose 1,7-bisphosphate <=> Sedoheptulose 7-phosphate. Reaction R01845.
11) Sedoheptulose 7-phosphate + D-Glyceraldehyde 3-phosphate <=> D-Ribose 5-phosphate + D-Xylulose 5-phosphate. Reaction R01641 (tkt), as in step 3 of module M00007.
12) D-Ribose 5-phosphate <=> D-Ribulose 5-phosphate. Reaction R01056 (rpiA, rpiB), as in step 5 of module M00007.
13) From the product of step 11: D-Xylulose 5-phosphate <=> D-Ribulose 5-phosphate. Reaction R01529 (rpe), as in step 4 of module M00007.
14) D-Ribulose 5-phosphate <=> D-Ribulose 1,5-bisphosphate. Reaction R01523.

Reductive citrate cycle (Arnon-Buchanan cycle) (module M00173, partly present)
1) Acetyl-CoA <=> Pyruvate. 2 Reduced ferredoxin + Acetyl-CoA + CO2 + 2 H+ <=> 2 Oxidized ferredoxin + Pyruvate + CoA (R01196, EC 1.2.7.11). Catalysed by 2-oxoglutarate/2-oxoacid ferredoxin oxidoreductase subunit alpha: NLJ82_18160; 2-oxoglutarate/2-oxoacid ferredoxin oxidoreductase subunit beta: NLJ82_18155.
2) Pyruvate <=> Phosphoenolpyruvate. Reaction R00199 or R00206.
3) Phosphoenolpyruvate <=> Oxaloacetate. Reaction R00345.
  Alternative to steps 2-3: Pyruvate <=> Oxaloacetate. ATP + Pyruvate + HCO3- <=> ADP + Orthophosphate + Oxaloacetate (R00344, EC 6.4.1.1). Catalysed by pyruvate carboxylase: pyc (NLJ82_19145).
4) Oxaloacetate <=> (S)-Malate. Reaction R00342 (mdh), as in step 8 of module M00982.
5) (S)-Malate <=> Fumarate. Reaction R01082 (fumA, fumC), as in step 7 of module M00982.
6) Fumarate <=> Succinate. Reaction R02164 (sdhA, sdhB, sdhC), as in step 6 of module M00982.
7) Succinate <=> Succinyl-CoA. ATP + Succinate + CoA <=> ADP + Orthophosphate + Succinyl-CoA (R00405, EC 6.2.1.5). Catalysed by succinyl-CoA synthetase alpha subunit: sucD (NLJ82_18565); succinyl-CoA synthetase beta subunit: sucC (NLJ82_18570).
8) Succinyl-CoA <=> 2-Oxoglutarate. 2 Reduced ferredoxin + Succinyl-CoA + CO2 + 2 H+ <=> 2 Oxidized ferredoxin + 2-Oxoglutarate + CoA (R01197, EC 1.2.7.11, 1.2.7.3). Catalysed by 2-oxoglutarate/2-oxoacid ferredoxin oxidoreductase subunit alpha: NLJ82_18160; 2-oxoglutarate/2-oxoacid ferredoxin oxidoreductase subunit beta: NLJ82_18155.
9) 2-Oxoglutarate <=> Isocitrate. Isocitrate + NADP+ <=> 2-Oxoglutarate + CO2 + NADPH + H+ (R00267, EC 1.1.1.42). Catalysed by isocitrate dehydrogenase: icd (NLJ82_22465).
10) Isocitrate <=> cis-Aconitate. Isocitrate <=> cis-Aconitate + H2O (R01900, EC 4.2.1.3). Catalysed by aconitate hydratase: acnA.
11) cis-Aconitate <=> Citrate. Citrate <=> cis-Aconitate + H2O (R01325, EC 4.2.1.3). Catalysed by aconitate hydratase: acnA.
12) Citrate <=> (3S)-Citryl-CoA. Reaction R01322.
13) (3S)-Citryl-CoA <=> Oxaloacetate + Acetyl-CoA. Reaction R00354.

Pentose phosphate pathway (Pentose phosphate cycle) (module M00004, partly present)
1) beta-D-Glucose 6-phosphate <=> D-Glucono-1,5-lactone 6-phosphate. beta-D-Glucose 6-phosphate + NADP+ <=> D-Glucono-1,5-lactone 6-phosphate + NADPH + H+ (R02736, EC 1.1.1.363, 1.1.1.49). Catalysed by glucose-6-phosphate 1-dehydrogenase: zwf (NLJ82_15965). Alternatively: beta-D-Glucose 6-phosphate + NAD+ <=> D-Glucono-1,5-lactone 6-phosphate + NADH + H+ (R10907, EC 1.1.1.363). Catalysed by glucose-6-phosphate 1-dehydrogenase: zwf.
2) D-Glucono-1,5-lactone 6-phosphate <=> 6-Phospho-D-gluconate. Reaction R02035.
3) 6-Phospho-D-gluconate <=> D-Ribulose 5-phosphate. 6-Phospho-D-gluconate + NADP+ <=> D-Ribulose 5-phosphate + CO2 + NADPH + H+ (R01528, EC 1.1.1.44). Catalysed by 6-phosphogluconate dehydrogenase: gndA (NLJ82_00995), gnd (NLJ82_15955). Alternatively: 6-Phospho-D-gluconate + NAD+ <=> D-Ribulose 5-phosphate + CO2 + NADH + H+ (R10221, EC 1.1.1.343). Catalysed by 6-phosphogluconate dehydrogenase: gndA, gnd.
4) D-Ribulose 5-phosphate <=> D-Xylulose 5-phosphate. Reaction R01529 (rpe), as in step 4 of module M00007.
5) From the product of step 3: D-Ribulose 5-phosphate <=> D-Ribose 5-phosphate. Reaction R01056 (rpiA, rpiB), as in step 5 of module M00007.
6) D-Ribose 5-phosphate + D-Xylulose 5-phosphate <=> Sedoheptulose 7-phosphate + D-Glyceraldehyde 3-phosphate. Reaction R01641 (tkt), as in step 3 of module M00007.
7) Sedoheptulose 7-phosphate + D-Glyceraldehyde 3-phosphate <=> D-Erythrose 4-phosphate + D-Fructose 6-phosphate. Reaction R08575 (fsa), as in step 2 of module M00007.
8) D-Erythrose 4-phosphate + D-Xylulose 5-phosphate <=> D-Fructose 6-phosphate + D-Glyceraldehyde 3-phosphate. Reaction R01067 (tkt), as in step 1 of module M00007.
9) D-Fructose 6-phosphate <=> alpha-D-Glucose 6-phosphate. Reaction R13199.
10) alpha-D-Glucose 6-phosphate <=> beta-D-Glucose 6-phosphate. Reaction R02739.

Assimilatory nitrate reduction, nitrate => ammonia (module M00531, partly present)
1) Nitrate <=> Nitrite. Nitrite + Acceptor + H2O <=> Nitrate + Reduced acceptor (R00798, EC 1.7.99.-). Catalysed by nitrate reductase / nitrite oxidoreductase, alpha subunit: NLJ82_10465; nitrate reductase / nitrite oxidoreductase, beta subunit: narH (NLJ82_10470); nitrate reductase gamma subunit: narI (NLJ82_10480).
2) Nitrite <=> Ammonia. Ammonia + 2 H2O + 6 Oxidized ferredoxin <=> Nitrite + 6 Reduced ferredoxin + 6 H+ (R00790, EC 1.7.7.1). Catalysed by ferredoxin-nitrite reductase: NLJ82_07395. Alternatively: Ammonia + 3 NAD+ + 2 H2O <=> Nitrite + 3 NADH + 3 H+ (R00787, EC 1.7.1.4). Catalysed by nitrite reductase [NAD(P)H] small subunit: nirD (NLJ82_10550); nitrite reductase [NAD(P)H] large subunit: nirB (NLJ82_10555). Alternatively: Ammonia + 3 NADP+ + 2 H2O <=> Nitrite + 3 NADPH + 3 H+ (R00789, EC 1.7.1.4). Catalysed by nitrite reductase [NAD(P)H] small subunit: nirD; nitrite reductase [NAD(P)H] large subunit: nirB.

Assimilatory sulfate reduction, sulfate => H2S (module M00176, partly present)
1) Sulfate <=> Adenylyl sulfate. ATP + Sulfate <=> Diphosphate + Adenylyl sulfate (R00529, EC 2.7.7.4). Catalysed by sulfate adenylyltransferase: sat (NLJ82_07385).
2) Adenylyl sulfate <=> 3'-Phosphoadenylyl sulfate. ATP + Adenylyl sulfate <=> ADP + 3'-Phosphoadenylyl sulfate (R00509, EC 2.7.1.25). Catalysed by adenylylsulfate kinase: cysC (NLJ82_07390).
3) 3'-Phosphoadenylyl sulfate <=> Sulfite. Thioredoxin + 3'-Phosphoadenylyl sulfate <=> Thioredoxin disulfide + Sulfite + Adenosine 3',5'-bisphosphate (R02021, EC 1.8.4.8). Catalysed by phosphoadenosine phosphosulfate reductase: NLJ82_07380.
4) Sulfite <=> Hydrogen sulfide. Reaction R00858 or R00859.

Further reactions
  Acetyl-CoA <=> Malonyl-CoA. ATP + Acetyl-CoA + HCO3- <=> ADP + Orthophosphate + Malonyl-CoA (R00742, EC 6.4.1.2). Catalysed by acetyl-CoA carboxylase, biotin carboxylase subunit: NLJ82_12070, accC (NLJ82_20345); acetyl-CoA carboxylase carboxyl transferase subunit alpha: accA (NLJ82_22500); acetyl-CoA carboxylase carboxyl transferase subunit beta: accD (NLJ82_22505); acetyl-CoA carboxylase biotin carboxyl carrier protein: NLJ82_12075, accB (NLJ82_20350).
  (S)-Methylmalonyl-CoA <=> (R)-Methylmalonyl-CoA. (R)-Methylmalonyl-CoA <=> (S)-Methylmalonyl-CoA (R02765, EC 5.1.99.1). Catalysed by methylmalonyl-CoA/ethylmalonyl-CoA epimerase: NLJ82_09470.
  Acetoacetyl-CoA <=> Acetyl-CoA. 2 Acetyl-CoA <=> CoA + Acetoacetyl-CoA (R00238, EC 2.3.1.16, 2.3.1.9). Catalysed by acetyl-CoA C-acetyltransferase: NLJ82_17165, NLJ82_19550, NLJ82_26365; acetyl-CoA acyltransferase: NLJ82_24590.
  Acetaldehyde <=> Acetyl-CoA. Acetaldehyde + CoA + NAD+ <=> Acetyl-CoA + NADH + H+ (R00228, EC 1.2.1.10). Catalysed by acetaldehyde dehydrogenase / alcohol dehydrogenase: adhE (NLJ82_21245).
  Acetoacetyl-CoA <=> (R)-3-Hydroxybutanoyl-CoA. (R)-3-Hydroxybutanoyl-CoA + NADP+ <=> Acetoacetyl-CoA + NADPH + H+ (R01977, EC 1.1.1.36). Catalysed by acetoacetyl-CoA reductase: NLJ82_06860.
  (R)-3-Hydroxybutanoyl-CoA <=> Crotonoyl-CoA. (R)-3-Hydroxybutanoyl-CoA <=> Crotonoyl-CoA + H2O (R03027, EC 4.2.1.55). Catalysed by 3-hydroxybutyryl-CoA dehydratase: NLJ82_06840.
  (2S)-Ethylmalonyl-CoA <=> (2R)-Ethylmalonyl-CoA (R09979, EC 5.1.99.1). Catalysed by methylmalonyl-CoA/ethylmalonyl-CoA epimerase: NLJ82_09470.
  Oxaloacetate + Acetyl-CoA <=> Citrate. Citrate + CoA <=> Acetyl-CoA + H2O + Oxaloacetate (R00351, EC 2.3.3.1, 2.3.3.5). Catalysed by citrate synthase: mmgD (NLJ82_11310), citZ.
  Isocitrate <=> Oxalosuccinate. Isocitrate + NADP+ <=> Oxalosuccinate + NADPH + H+ (R01899, EC 1.1.1.42). Catalysed by isocitrate dehydrogenase: icd.
  Oxalosuccinate <=> 2-Oxoglutarate. Oxalosuccinate <=> 2-Oxoglutarate + CO2 (R00268, EC 1.1.1.42). Catalysed by isocitrate dehydrogenase: icd.
  2-Oxoglutarate <=> L-Glutamate. L-Glutamate + NADP+ + H2O <=> 2-Oxoglutarate + Ammonia + NADPH + H+ (R00248, EC 1.4.1.13). Catalysed by glutamate synthase (NADPH) large chain: NLJ82_02795.
  5-Aminopentanoate <=> 5-Oxopentanoate. 5-Aminopentanoate + 2-Oxoglutarate <=> 5-Oxopentanoate + L-Glutamate (R02274, EC 2.6.1.48). Catalysed by 4-aminobutyrate aminotransferase / (S)-3-amino-2-methylpropionate transaminase / 5-aminovalerate transaminase: gabT (NLJ82_01895).
  5-Oxopentanoate <=> Glutarate. 5-Oxopentanoate + NAD+ + H2O <=> Glutarate + NADH + H+ (R02401, EC 1.2.1.20). Catalysed by succinate-semialdehyde dehydrogenase / glutarate-semialdehyde dehydrogenase: gabD (NLJ82_01905).
  L-Lysine <=> D-Lysine (R00460, EC 5.1.1.10). Catalysed by amino-acid racemase: NLJ82_10745, NLJ82_23310.
  Glycine <=> L-Serine. 5,10-Methylenetetrahydrofolate + Glycine + H2O <=> Tetrahydrofolate + L-Serine (R00945, EC 2.1.2.1). Catalysed by glycine hydroxymethyltransferase: glyA (NLJ82_26225).
  Hydroxypyruvate <=> D-Glycerate. D-Glycerate + NAD+ <=> Hydroxypyruvate + NADH + H+ (R01388, EC 1.1.1.81). Catalysed by glyoxylate/hydroxypyruvate/2-ketogluconate reductase: NLJ82_24090.
  D-Glycerate <=> 2-Phospho-D-glycerate. D-Glycerate + ATP <=> 2-Phospho-D-glycerate + ADP (R08572, EC 2.7.1.165). Catalysed by glycerate 2-kinase: NLJ82_00940.
  2-Phospho-D-glycerate <=> Phosphoenolpyruvate. 2-Phospho-D-glycerate <=> Phosphoenolpyruvate + H2O (R00658, EC 4.2.1.11). Catalysed by enolase 1/2/3: eno (NLJ82_25180).
  (3S)-3-Hydroxyadipyl-CoA <=> 3-Oxoadipyl-CoA. (3S)-3-Hydroxyadipyl-CoA + NAD+ <=> 3-Oxoadipyl-CoA + NADH + H+ (R06941, EC 1.1.1.157). Catalysed by 3-hydroxybutyryl-CoA dehydrogenase: NLJ82_26360.
  3-Oxoadipyl-CoA <=> Succinyl-CoA. Succinyl-CoA + Acetyl-CoA <=> CoA + 3-Oxoadipyl-CoA (R00829, EC 2.3.1.16). Catalysed by acetyl-CoA acyltransferase: NLJ82_24590.
  Acetate <=> Acetyl-CoA. ATP + Acetate + CoA <=> AMP + Diphosphate + Acetyl-CoA (R00235, EC 6.2.1.1). Catalysed by acetyl-CoA synthetase: NLJ82_12095, NLJ82_22775, acsA (NLJ82_22860).
  10-Formyltetrahydrofolate <=> 5,10-Methenyltetrahydrofolate. 5,10-Methenyltetrahydrofolate + H2O <=> 10-Formyltetrahydrofolate + H+ (R01655, EC 3.5.4.9). Catalysed by methylenetetrahydrofolate dehydrogenase (NADP+) / methenyltetrahydrofolate cyclohydrolase: folD (NLJ82_20330).
  5,10-Methenyltetrahydrofolate <=> 5,10-Methylenetetrahydrofolate. 5,10-Methylenetetrahydrofolate + NADP+ <=> 5,10-Methenyltetrahydrofolate + NADPH (R01220, EC 1.5.1.5). Catalysed by methylenetetrahydrofolate dehydrogenase (NADP+) / methenyltetrahydrofolate cyclohydrolase: folD.
  5,10-Methylenetetrahydrofolate <=> 5-Methyltetrahydrofolate. 5-Methyltetrahydrofolate + NAD+ <=> 5,10-Methylenetetrahydrofolate + NADH + H+ (R07168, EC 1.5.1.54). Catalysed by methionine synthase / methylenetetrahydrofolate reductase (NADH): NLJ82_20690.
  (2R)-3-Sulfolactate <=> 3-Sulfopyruvate. (2R)-3-Sulfolactate + NAD+ <=> 3-Sulfopyruvate + NADH + H+ (R07136, EC 1.1.1.37). Catalysed by malate dehydrogenase: mdh.
  L-Aspartate <=> 4-Phospho-L-aspartate. ATP + L-Aspartate <=> ADP + 4-Phospho-L-aspartate (R00480, EC 2.7.2.4). Catalysed by aspartate kinase: NLJ82_09060, dapG (NLJ82_18285).
  4-Phospho-L-aspartate <=> L-Aspartate 4-semialdehyde. L-Aspartate 4-semialdehyde + Orthophosphate + NADP+ <=> 4-Phospho-L-aspartate + NADPH + H+ (R02291, EC 1.2.1.11). Catalysed by aspartate-semialdehyde dehydrogenase: NLJ82_11705, asd (NLJ82_18290).
  Ascorbate <=> L-Ascorbate 6-phosphate. Protein N(pi)-phospho-L-histidine + Ascorbate <=> Protein histidine + L-Ascorbate 6-phosphate (R07671, EC 2.7.1.194). Catalysed by ascorbate PTS system EIIB component: NLJ82_13850; ascorbate PTS system EIIC component: NLJ82_13845.
  Glycerone <=> Glycerone phosphate. ATP + Glycerone <=> ADP + Glycerone phosphate (R01011, EC 2.7.1.29). Catalysed by triose/dihydroxyacetone kinase / FAD-AMP lyase (cyclizing): dhaQ (NLJ82_05100).
  D-Fructose 6-phosphate <=> D-Fructose 1,6-bisphosphate. ATP + D-Fructose 6-phosphate <=> ADP + D-Fructose 1,6-bisphosphate (R00756, EC 2.7.1.11). Catalysed by 6-phosphofructokinase 1: pfkA (NLJ82_22495).
  Oxaloacetate <=> Phosphoenolpyruvate. ATP + Oxaloacetate <=> ADP + Phosphoenolpyruvate + CO2 (R00341, EC 4.1.1.49). Catalysed by phosphoenolpyruvate carboxykinase (ATP): pckA (NLJ82_23385).
  Nitrate <=> Nitrite. Nitrate + Hydroquinone <=> Nitrite + Quinone + H2O (R09497, EC 1.7.5.1). Catalysed by nitrate reductase / nitrite oxidoreductase, alpha subunit: NLJ82_10465; nitrate reductase / nitrite oxidoreductase, beta subunit: narH; nitrate reductase gamma subunit: narI.
  Acetaldehyde <=> Acetate. Acetaldehyde + NAD+ + H2O <=> Acetate + NADH + H+ (R00710, EC 1.2.1.3). Catalysed by aldehyde dehydrogenase (NAD+): NLJ82_06705, NLJ82_13320, dhaS (NLJ82_16780).
  Glycolate <=> Glyoxylate. Glycolate + NADP+ <=> Glyoxylate + NADPH + H+ (R00465, EC 1.1.1.79). Catalysed by glyoxylate/hydroxypyruvate/2-ketogluconate reductase: NLJ82_24090.
  Glycolate <=> Glyoxylate. Glycolate + Oxygen <=> Glyoxylate + Hydrogen peroxide (R00475, EC 1.1.3.15). Catalysed by glycolate dehydrogenase FAD-linked subunit: glcD (NLJ82_06765); glycolate dehydrogenase iron-sulfur subunit: NLJ82_06760.
  Glycolate <=> Glyoxylate. Glycolate + Acceptor <=> Glyoxylate + Reduced acceptor (R00476, EC 1.1.99.14). Catalysed by glycolate dehydrogenase FAD-linked subunit: glcD; glycolate dehydrogenase iron-sulfur subunit: NLJ82_06760.
  Succinate <=> Succinyl-CoA. Succinyl-CoA + Acetate <=> Acetyl-CoA + Succinate (R10343, EC 2.8.3.18). Catalysed by succinyl-CoA:acetate CoA-transferase: NLJ82_09290.
  (S)-Malate <=> Glyoxylate. (S)-Malate + CoA <=> Acetyl-CoA + H2O + Glyoxylate (R00472, EC 2.3.3.9). Catalysed by malate synthase: aceB (NLJ82_05875).
